One subsystem of Gut microbiome atlas model msp_1335, a genome-scale metabolic model of Anaeromassilibacillus sp. An172 (metagenomic species pangenome msp_1335): 44 reactions.
The model file names no subsystems; reactions are grouped by the subsystem or pathway that their identifiers have in BiGG, VMH, KEGG or MetaCyc, so a group may be only a fragment of its pathway.

1. UDPglucose pyrophosphohydrolase, EC 3.6.1.8, 3.6.1.9, 3.6.1.45
   H2O + UDP-glucose => Glucose-1-phosphate + UMP  (cytosol)

2. ATP:nucleoside-phosphate phosphotransferase, EC 2.7.4.4, 2.7.4.14, 2.7.4.22, 2.7.4.-
   ATP + UMP <=> ADP + UDP  (cytosol)

3. Uridine 5'-monophosphate phosphohydrolase, EC 3.1.3.5, 3.1.3.5
   H2O + UMP => Phosphate + H+ + Uridine  (cytosol)

4. ATP:uridine 5'-phosphotransferase, EC 2.7.1.48
   ATP + Uridine => ADP + UMP  (cytosol)

5. Orotidine-5'-phosphate carboxy-lyase, EC 4.1.1.23
   H+ + Orotidylic acid <=> CO2 + UMP  (cytosol)

6. UTP:uridine 5'-phosphotransferase, EC 2.7.1.48
   UTP + Uridine => UDP + UMP  (cytosol)

7. GTP:uridine 5'-phosphotransferase, EC 2.7.1.48
   GTP + Uridine => GDP + UMP  (cytosol)

8. ITP:uridine 5'-phosphotransferase, EC 2.7.1.48
   ITP + Uridine => IDP + UMP  (cytosol)

9. dGTP:uridine 5'-phosphotransferase, EC 2.7.1.48
   dGTP + Uridine => UMP + dGDP  (cytosol)

10. dUTP:uridine 5'-phosphotransferase, EC 2.7.1.48
   Uridine + dUTP => UMP + dUDP  (cytosol)

11. ATP:dTMP phosphotransferase, EC 2.7.4.4, 2.7.4.9
   ATP + dUMP <=> ADP + dUDP  (cytosol)

12. Cytidine-5'-monophosphate phosphoribo(deoxyribo)hydrolase, EC 3.2.2.10
   H2O + CMP <=> ribose-5-phosphate + Cytosine  (cytosol)

13. Cytidine-5'-monophosphate phosphohydrolase, EC 3.1.3.5, 3.1.3.5
   H2O + CMP => Phosphate + H+ + Cytidine  (cytosol)

14. ATP:cytidine 5'-phosphotransferase, EC 2.7.1.48
   ATP + Cytidine => ADP + CMP  (cytosol)

15. UTP:cytidine 5'-phosphotransferase, EC 2.7.1.48
   UTP + Cytidine => UDP + CMP  (cytosol)

16. GTP:cytidine 5'-phosphotransferase, EC 2.7.1.48
   GTP + Cytidine => GDP + CMP  (cytosol)

17. ITP:cytidine 5'-phosphotransferase, EC 2.7.1.48
   ITP + Cytidine => CMP + IDP  (cytosol)

18. dGTP:cytidine 5'-phosphotransferase, EC 2.7.1.48
   dGTP + Cytidine => CMP + dGDP  (cytosol)

19. dUTP:cytidine 5'-phosphotransferase, EC 2.7.1.48
   dUTP + Cytidine => CMP + dUDP  (cytosol)

20. ATP:CMP phosphotransferase, EC 2.7.4.14
   ATP + CMP <=> ADP + CDP  (cytosol)

21. Carbon-dioxide:L-glutamine amido-ligase (ADP-forming,, EC 6.3.5.5
   H2O + 2 ATP + L-Glutamine + H2CO3 => 2 ADP + Phosphate + L-Glutamate + H+ + Carbamoylphosphate  (cytosol)

22. Carbamoyl-phosphate:L-aspartate carbamoyltransferase, EC 2.1.3.2
   L-Aspartate + Carbamoylphosphate => Phosphate + 2 H+ + N-Carbamoyl-L-aspartate  (cytosol)

23. (S)-Dihydroorotate amidohydrolase, EC 3.5.2.3
   H2O + S-Dihydroorotate <=> H+ + N-Carbamoyl-L-aspartate  (cytosol)

24. P1,P4-Bis(5'-nucleosyl)-tetraphosphate nucleotidohydrolase, EC 3.6.1.17
   H2O + UppppU => UTP + UMP  (cytosol)

25. UTP:ammonia ligase(ADP-forming), EC 6.3.4.2
   ATP + NH3 + UTP <=> ADP + Phosphate + CTP + 2 H+  (cytosol)

26. CTP pyrophosphohydrolase, EC 3.6.1.8
   H2O + CTP => PPi + CMP  (cytosol)

27. UTP:ammonia ligase(ADP-forming), EC 6.3.4.2
   H2O + ATP + L-Glutamine + UTP => ADP + Phosphate + L-Glutamate + CTP + 2 H+  (cytosol)

28. Uridine triphosphate pyrophosphohydrolase, EC 3.6.1.8, 3.6.1.19
   H2O + UTP => PPi + UMP  (cytosol)

29. Ribonucleotide reductase: UTP, EC 1.17.4.2
   UTP + trdrd => H2O + dUTP + trdox  (cytosol)

30. dUTP nucleotidohydrolase, EC 3.6.1.19, 3.6.1.23
   H2O + dUTP => PPi + dUMP  (cytosol)

31. 5'-nucleotidase (dUMP), EC 3.1.3.5, 3.1.3.5
   H2O + dUMP => Phosphate + H+ + Deoxyuridine  (cytosol)

32. ATP:deoxyuridine 5'-phosphotransferase, EC 2.7.1.21
   ATP + Deoxyuridine => ADP + dUMP  (cytosol)

33. deoxyuridine:orthophosphate 2-deoxy-D-ribosyltransferase, EC 2.4.2.1, 2.4.2.4, 2.4.2.23, 2.4.2.2
   Phosphate + H+ + Deoxyuridine <=> Uracil + deoxyribose-1-phosphate  (cytosol)

34. UMP:pyrophosphate phosphoribosyltransferase, EC 2.4.2.9
   Uracil + PRPP => PPi + UMP  (cytosol)

35. 5,6-Dihydrouracil:NAD+ oxidoreductase, EC 1.3.1.1
   NADH + H+ + Uracil => NAD + Hydrouracil  (cytosol)

36. 5,6-Dihydrothymine:NAD+ oxidoreductase, EC 1.3.1.1
   NADH + H+ + Thymine => NAD + Dihydrothymine  (cytosol)

37. (S)-Dihydroorotate:(acceptor) oxidoreductase, EC 1.3.1.14, 1.3.99.11, 1.3.3.2
   NADH + H+ + Orotate => NAD + S-Dihydroorotate  (cytosol)

38. Orotidine-5'-phosphate:pyrophosphate phosphoribosyltransferase, EC 2.4.2.10
   PRPP + Orotate => PPi + Orotidylic acid  (cytosol)

39. ATP:dTMP phosphotransferase, EC 2.7.4.12, 2.7.4.9
   ATP + dTMP <=> ADP + dTDP  (cytosol)

40. 2',3'-Cyclic UMP 3'-nucleotidohydrolase, EC 3.1.4.16
   H2O + 2',3'-Cyclic UMP => 3'-UMP  (cytosol)

41. Uridine 3'-monophosphate phosphohydrolase, EC 3.1.3.6
   H2O + 3'-UMP => Phosphate + H+ + Uridine  (cytosol)

42. 2',3'-Cyclic CMP 3'-nucleotidohydrolase, EC 3.1.4.16
   H2O + 2',3'-Cyclic CMP => 3'-CMP  (cytosol)

43. Cytidine 3'-phosphate phosphohydrolase, EC 3.1.3.6
   H2O + 3'-CMP => Phosphate + H+ + Cytidine  (cytosol)

44. TRDR, EC 1.6.4.5, 1.8.1.9
   NADP + trdrd => NADPH + H+ + trdox  (cytosol)

Subsystem: Pyrimidine metabolism